panAcinetobacter_haemolyticus (opencobra/cobratoolbox): Lipopolysaccharide biosynthesis
Organism: an organism or community that the file does not name
30 reactions and 15 genes.

1. 3-deoxy-D-manno-octulosonic-acid 8-phosphate synthease, reversible
   D-Arabinose 5-phosphate + H2O + Phosphoenolpyruvate <=> 3-Deoxy-D-manno-octulosonate 8-phosphate + phosphate  (cytosol)
   Genes: g.31235.CDS.1740

2. 3-deoxy-manno-octulosonate-8-phosphatase, EC 3.1.3.45
   H2O + 3-Deoxy-D-manno-octulosonate 8-phosphate => 3-Deoxy-D-manno-2-octulosonate + phosphate  (cytosol)
   Genes: g.31235.CDS.1264

3. 3-deoxy-manno-octulosonate cytidylyltransferase, EC 2.7.7.38
   CTP + 3-Deoxy-D-manno-2-octulosonate => CMP-3-deoxy-D-manno-octulosonate + Diphosphate  (cytosol)
   Genes: g.31235.CDS.1425 or g.31235.CDS.2165

4. 3-deoxy-D-manno-octulosonic acid transferase
   CMP-3-deoxy-D-manno-octulosonate + KDO-lipid IV(A) <=> CMP + H+ + KDO(2)-lipid IV(A)  (cytosol)
   Genes: g.31235.CDS.507

5. Endotoxin Synthesis (lauroyl transferase), EC 2.3.1.241
   Dodecanoyl-ACP (n-C12:0ACP) + KDO(2)-lipid IV(A) => acyl carrier protein + KDO(2)-lipid IV(A) with laurate  (cytosol)
   Genes: g.31235.CDS.1044 or g.31235.CDS.483 or g.31235.CDS.222 or g.31235.CDS.1025

6. Endotoxin Synthesis (myristoyl transferase), EC 2.3.1.243
   KDO(2)-lipid IV(A) with laurate + Myristoyl-ACP (n-C14:0ACP) => acyl carrier protein + KDO(2)-lipid (A)  (cytosol)
   Genes: unknown gene

7. heptosyltransferase I (LPS core synthesis), EC 2.4
   ADP-L-glycero-D-manno-heptose + KDO(2)-lipid (A) => ADP + H+ + heptosyl-kdo2-lipidA  (cytosol)
   Genes: unknown gene

8. heptosyltransferase II (LPS core synthesis), EC 2
   ADP-L-glycero-D-manno-heptose + heptosyl-kdo2-lipidA => ADP + H+ + heptosyl-heptosyl-kdo2-lipidA  (cytosol)
   Genes: unknown gene

9. LPS heptose kinase I (LPS core synthesis)
   ATP + heptosyl-heptosyl-kdo2-lipidA => ADP + H+ + phospho-heptosyl-heptosyl-kdo2-lipidA  (cytosol)
   Genes: unknown gene

10. heptosyltransferase III (LPS core synthesis)
   ADP-L-glycero-D-manno-heptose + phospho-heptosyl-heptosyl-kdo2-lipidA => ADP + H+ + heptosyl-phospho-heptosyl-heptosyl-kdo2-lipidA  (cytosol)
   Genes: unknown gene

11. LPS heptose kinase II (LPS core synthesis)
   ATP + heptosyl-phospho-heptosyl-heptosyl-kdo2-lipidA => ADP + H+ + phospho-heptosyl-phospho-heptosyl-heptosyl-kdo2-lipidA  (cytosol)
   Genes: unknown gene

12. 3-deoxy-D-manno-octulosonic acid transferase III (LPS core biosynthesis)
   CMP-3-deoxy-D-manno-octulosonate + phospho-heptosyl-phospho-heptosyl-heptosyl-kdo2-lipidA => CMP + H+ + kdo-phospho-heptosyl-phospho-heptosyl-heptosyl-kdo2-lipidA  (cytosol)
   Genes: g.31235.CDS.780

13. rhamnosyltransferase I (LPS core biosynthesis)
   dTDP-L-rhamnose + kdo-phospho-heptosyl-phospho-heptosyl-heptosyl-kdo2-lipidA => dTDP + H+ + inner core oligosaccharide lipid A (E coli)  (cytosol)
   Genes: unknown gene

14. glucosyltransferase I (LPS core synthesis)
   inner core oligosaccharide lipid A (E coli) + UDPglucose => glucosyl-inner core oligosaccharide lipid A + H+ + UDP  (cytosol)
   Genes: unknown gene

15. galactosyltransferase I (LPS core synthesis)
   glucosyl-inner core oligosaccharide lipid A + UDPglucose => galactosyl-glucosyl-inner core oligosaccharide lipid A + H+ + UDP  (cytosol)
   Genes: unknown gene

16. glucosyltransferase II (LPS core synthesis)
   galactosyl-glucosyl-inner core oligosaccharide lipid A + UDPglucose => glucosyl-galactosyl-glucosyl-inner core oligosaccharide lipid A + H+ + UDP  (cytosol)
   Genes: unknown gene

17. glucosyltransferase III (LPS core synthesis)
   glucosyl-galactosyl-glucosyl-inner core oligosaccharide lipid A + UDPglucose => glucosyl-glucosyl-galactosyl-glucosyl-inner core oligosaccharide lipid A + H+ + UDP  (cytosol)
   Genes: unknown gene

18. heptosyltransferase IV (LPS core synthesis), EC 2.4.1.56
   ADP-L-glycero-D-manno-heptose + glucosyl-glucosyl-galactosyl-glucosyl-inner core oligosaccharide lipid A => ADP + core oligosaccharide lipid A + H+  (cytosol)
   Genes: unknown gene

19. 3-deoxy-D-manno-octulosonic acid transferase, EC 2.4.99.12
   CMP-3-deoxy-D-manno-octulosonate + 2,3,23-Tetrakis(beta-hydroxymyristoyl)-D-glucosaminyl-1,6-beta-D-glucosamine 1,4-bisphosphate => CMP + H+ + KDO-lipid IV(A)  (cytosol)
   Genes: g.31235.CDS.507

20. sedoheptulose 7-phosphate isomerase (reversible)
   Sedoheptulose 7-phosphate <=> D-Glycero-D-manno-heptose 7-phosphate  (cytosol)
   Genes: unknown gene

21. D-glycero-D-manno-heptose 7-phosphate kinase
   ATP + D-Glycero-D-manno-heptose 7-phosphate => ADP + D-Glycero-D-manno-heptose 1,7-bisphosphate + H+  (cytosol)
   Genes: unknown gene

22. D-glycero-D-manno-heptose 1,7-bisphosphate phosphatase
   D-Glycero-D-manno-heptose 1,7-bisphosphate + H2O => D-Glycero-D-manno-heptose 1-phosphate + phosphate  (cytosol)
   Genes: unknown gene

23. D-glycero-D-manno-hepose 1-phosphate adenyltransferase, EC 2.7.7.70
   ATP + D-Glycero-D-manno-heptose 1-phosphate + H+ => ADP-D-glycero-D-manno-heptose + Diphosphate  (cytosol)
   Genes: unknown gene

24. ADP-D-glycero-D-manno-heptose epimerase, EC 5.1.3.20
   ADP-D-glycero-D-manno-heptose => ADP-L-glycero-D-manno-heptose  (cytosol)
   Genes: unknown gene

25. dTDP-4-dehydrorhamnose reductase, reversible
   dTDP-4-dehydro-6-deoxy-L-mannose(2-) + H+ + NADPH <=> dTDP-L-rhamnose + NADP+  (cytosol)
   Genes: unknown gene

26. UDP-3-O-acetylglucosamine deacetylase, EC 3.5.1.108
   H2O + UDP-3-O-(3-hydroxytetradecanoyl)-N-acetylglucosamine => Acetate + UDP-3-O-(3-hydroxytetradecanoyl)-D-glucosamine  (cytosol)
   Genes: g.31235.CDS.362

27. UDP-3-O-(3-hydroxymyristoyl)glucosamine acyltransferase, EC 2.3.1.191
   (R)-3-Hydroxytetradecanoyl-[acyl-carrier protein] + UDP-3-O-(3-hydroxytetradecanoyl)-D-glucosamine => acyl carrier protein + H+ + UDP-2,3-bis(3-hydroxytetradecanoyl)glucosamine  (cytosol)
   Genes: g.31235.CDS.2829

28. Lipid A disaccaride synthase, EC 2.4.1.182
   2,3-Bis(3-hydroxytetradecanoyl)-beta-D-glucosaminyl 1-phosphate + UDP-2,3-bis(3-hydroxytetradecanoyl)glucosamine => H+ + Lipid A Disaccharide + UDP  (cytosol)
   Genes: g.31235.CDS.2954

29. Tetraacyldisaccharide 4kinase, EC 2.7.1.130
   ATP + Lipid A Disaccharide => ADP + H+ + 2,3,23-Tetrakis(beta-hydroxymyristoyl)-D-glucosaminyl-1,6-beta-D-glucosamine 1,4-bisphosphate  (cytosol)
   Genes: g.31235.CDS.1866

30. UDP-sugar hydrolase, EC 3.6.1.54
   H2O + UDP-2,3-bis(3-hydroxytetradecanoyl)glucosamine => 2 H+ + 2,3-Bis(3-hydroxytetradecanoyl)-beta-D-glucosaminyl 1-phosphate + UMP  (cytosol)
   Genes: g.31235.CDS.2451

Genes: g.31235.CDS.507, g.31235.CDS.1044, g.31235.CDS.483, g.31235.CDS.222, g.31235.CDS.1025, g.31235.CDS.1425, g.31235.CDS.2165, g.31235.CDS.1264, g.31235.CDS.1740, g.31235.CDS.2954, g.31235.CDS.780, g.31235.CDS.1866, g.31235.CDS.2829, g.31235.CDS.362, g.31235.CDS.2451